One subsystem of Coproplasma_stercorigallinarum_corn_gapFilled_adapted (ParkinsonLab/Chicken_microbiome), a genome-scale metabolic model of an organism or community that the file does not name: 3 reactions and 2 genes.

1. L-Tryptophan:2-oxoglutarate aminotransferase, EC 2.6.1.1, 2.6.1.57, 2.6.1.27
   2-Oxoglutarate + L-Tryptophan ⇌ L-Glutamate + Indolepyruvate  (cytosol)
   Genes: k141_1257_3157_2060 or k141_728_1557_649

2. L-Phenylalanine:2-oxoglutarate aminotransferase, EC 2.6.1.1, 2.6.1.57, 2.6.1.27
   2-Oxoglutarate + L-Phenylalanine ⇌ L-Glutamate + Phenylpyruvate  (cytosol)
   Genes: k141_1257_3157_2060 or k141_728_1557_649

3. 5-Hydroxy-L-tryptophan:2-oxoglutarate aminotransferase, EC 2.6.1.1, 2.6.1.57, 2.6.1.27
   2-Oxoglutarate + 5-Hydroxy-L-tryptophan ⇌ L-Glutamate + 5-Hydroxyindolepyruvate  (cytosol)
   Genes: k141_1257_3157_2060 or k141_728_1557_649

Genes: k141_1257_3157_2060, k141_728_1557_649

Subsystem: L-phenylalanine degradation II (anaerobic)